Metabolic pathways - Rhodococcus koreensis (part 4 of 12)
KEGG pathway rko01100
Organism: Rhodococcus koreensis (Prokaryotes > Bacteria > Actinomycetota > Rhodococcus)
Derived from the reference map by orthology, which does not show that the pathway is active here.

Coenzyme A biosynthesis, pantothenate => CoA (module M00120, complete in this genome)
Step 1: Pantothenate <=> D-4'-Phosphopantothenate. ATP + Pantothenate <=> ADP + D-4'-Phosphopantothenate (R03018, EC 2.7.1.33). Catalysed by type I pantothenate kinase: JWS14_32020; type III pantothenate kinase: JWS14_23880.
Step 2: D-4'-Phosphopantothenate <=> (R)-4'-Phosphopantothenoyl-L-cysteine. CTP + D-4'-Phosphopantothenate + L-Cysteine <=> CMP + Diphosphate + (R)-4'-Phosphopantothenoyl-L-cysteine (R04231, EC 6.3.2.5). Catalysed by phosphopantothenoylcysteine decarboxylase / phosphopantothenate---cysteine ligase: coaBC (JWS14_37465).
Step 3: (R)-4'-Phosphopantothenoyl-L-cysteine <=> Pantetheine 4'-phosphate. (R)-4'-Phosphopantothenoyl-L-cysteine <=> Pantetheine 4'-phosphate + CO2 (R03269, EC 4.1.1.36). Catalysed by phosphopantothenoylcysteine decarboxylase / phosphopantothenate---cysteine ligase: coaBC.
Step 4: Pantetheine 4'-phosphate <=> Dephospho-CoA. ATP + Pantetheine 4'-phosphate <=> Diphosphate + Dephospho-CoA (R03035, EC 2.7.7.3). Catalysed by pantetheine-phosphate adenylyltransferase: coaD (JWS14_35340).
Step 5: Dephospho-CoA <=> CoA. ATP + Dephospho-CoA <=> ADP + CoA (R00130, EC 2.7.1.24). Catalysed by dephospho-CoA kinase: JWS14_05095.

Biotin biosynthesis, pimeloyl-ACP/CoA => biotin (module M00123, complete in this genome)
Step 1: Pimeloyl-[acyl-carrier protein] <=> 8-Amino-7-oxononanoate. Pimeloyl-[acyl-carrier protein] + L-Alanine <=> 8-Amino-7-oxononanoate + Acyl-carrier protein + CO2 (R10124, EC 2.3.1.47). Catalysed by 8-amino-7-oxononanoate synthase: JWS14_05485.
Step 2: New starting compound: Pimeloyl-CoA <=> 8-Amino-7-oxononanoate. Pimeloyl-CoA + L-Alanine <=> 8-Amino-7-oxononanoate + CoA + CO2 (R03210, EC 2.3.1.47). Catalysed by 8-amino-7-oxononanoate synthase: JWS14_05485.
Step 3: 8-Amino-7-oxononanoate <=> 7,8-Diaminononanoate. S-Adenosyl-L-methionine + 8-Amino-7-oxononanoate <=> S-Adenosyl-4-methylthio-2-oxobutanoate + 7,8-Diaminononanoate (R03231, EC 2.6.1.62). Catalysed by adenosylmethionine---8-amino-7-oxononanoate aminotransferase: JWS14_05490.
Step 4: 7,8-Diaminononanoate <=> Dethiobiotin. ATP + 7,8-Diaminononanoate + CO2 <=> ADP + Orthophosphate + Dethiobiotin (R03182, EC 6.3.3.3). Catalysed by dethiobiotin synthetase: bioD (JWS14_05480).
Step 5: Dethiobiotin <=> Biotin. Dethiobiotin + Sulfur donor + 2 S-Adenosyl-L-methionine + 2 e- + 2 H+ <=> Biotin + 2 L-Methionine + 2 5'-Deoxyadenosine (R01078, EC 2.8.1.6). Catalysed by biotin synthase: bioB (JWS14_05425).

Assimilatory sulfate reduction, sulfate => H2S (module M00176, complete in this genome)
Step 1: Sulfate <=> Adenylyl sulfate. ATP + Sulfate <=> Diphosphate + Adenylyl sulfate (R00529, EC 2.7.7.4). Catalysed by bifunctional enzyme CysN/CysC: cysC (JWS14_06555), cysC (JWS14_07800); sulfate adenylyltransferase subunit 1: JWS14_06495; sulfate adenylyltransferase subunit 2: JWS14_06490, cysD (JWS14_06550), cysD (JWS14_07805).
Step 2: Adenylyl sulfate <=> 3'-Phosphoadenylyl sulfate. ATP + Adenylyl sulfate <=> ADP + 3'-Phosphoadenylyl sulfate (R00509, EC 2.7.1.25). Catalysed by bifunctional enzyme CysN/CysC: cysC.
Step 3: 3'-Phosphoadenylyl sulfate <=> Sulfite. Thioredoxin + 3'-Phosphoadenylyl sulfate <=> Thioredoxin disulfide + Sulfite + Adenosine 3',5'-bisphosphate (R02021, EC 1.8.4.8). Catalysed by phosphoadenosine phosphosulfate reductase: JWS14_06485.
Step 4: Sulfite <=> Hydrogen sulfide. Hydrogen sulfide + 3 NADP+ + 3 H2O <=> Sulfite + 3 NADPH + 3 H+ (R00858, EC 1.8.1.2). Catalysed by sulfite reductase (NADPH) flavoprotein alpha-component: JWS14_09115, JWS14_19690. Alternatively: Hydrogen sulfide + 6 Oxidized ferredoxin + 3 H2O <=> Sulfite + 6 Reduced ferredoxin + 6 H+ (R00859, EC 1.8.7.1). Catalysed by sulfite reductase (ferredoxin): JWS14_03940, JWS14_06480.

Fatty acid biosynthesis, initiation (module M00082, complete in this genome)
Step 1: Acetyl-CoA <=> Malonyl-CoA. Reaction R00742 (JWS14_13855, JWS14_17300, JWS14_13850, JWS14_17305, JWS14_34480, JWS14_00340, JWS14_20155, JWS14_34185, JWS14_06235), as in step 1 of module M00885.
Step 2: Malonyl-CoA <=> Malonyl-[acyl-carrier protein]. Reaction R01626 (JWS14_06220, JWS14_07340), as in step 2 of module M00885.
Step 3: From the substrate of step 1: Acetyl-CoA <=> Acetyl-[acyl-carrier protein]. Acetyl-CoA + Acyl-carrier protein <=> CoA + Acetyl-[acyl-carrier protein] (R01624, EC 2.3.1.-). Catalysed by fatty acid synthase, bacteria type: JWS14_07340.
Step 4: Acetyl-[acyl-carrier protein] + Malonyl-[acyl-carrier protein] <=> Acetoacetyl-[acp]. Reaction R04355 (JWS14_07340), as in step 1 of module M00083.
- Alternative to steps 3-4: Acetyl-CoA + Malonyl-[acyl-carrier protein] <=> Acetoacetyl-[acp]. Acetyl-CoA + Malonyl-[acyl-carrier protein] <=> Acetoacetyl-[acp] + CoA + CO2 (R10707, EC 2.3.1.180). Catalysed by 3-oxoacyl-[acyl-carrier-protein] synthase III: JWS14_01065, JWS14_01070, JWS14_06510, JWS14_11550.

Galactofuranan biosynthesis, decaprenyl phosphate + UDP-GlcNAc (+ dTDP-Rha/UDP-Galf) => GL-5 (module M00888, complete in this genome)
Step 1: Decaprenol phosphate + UDP-N-acetyl-D-glucosamine <=> GlcNAc-pyrophosphoryldecaprenol. UDP-N-acetyl-D-glucosamine + Decaprenol phosphate <=> UMP + GlcNAc-pyrophosphoryldecaprenol (R12075, EC 2.7.8.35). Catalysed by UDP-GlcNAc:undecaprenyl-phosphate/decaprenyl-phosphate GlcNAc-1-phosphate transferase: JWS14_07625.
Step 2: GlcNAc-pyrophosphoryldecaprenol + dTDP-L-rhamnose <=> Rhamnosyl-N-acetyl-glucosaminyl-decaprenyl diphosphate. dTDP-L-rhamnose + GlcNAc-pyrophosphoryldecaprenol <=> dTDP + Rhamnosyl-N-acetyl-glucosaminyl-decaprenyl diphosphate (R12077, EC 2.4.1.289). Catalysed by N-acetylglucosaminyl-diphospho-decaprenol L-rhamnosyltransferase: JWS14_34305.
Step 3: Rhamnosyl-N-acetyl-glucosaminyl-decaprenyl diphosphate + UDP-alpha-D-galactofuranose <=> Glycolipid 3. UDP-alpha-D-galactofuranose + Rhamnosyl-N-acetyl-glucosaminyl-decaprenyl diphosphate <=> UDP + Glycolipid 3 (R12078, EC 2.4.1.287). Catalysed by rhamnopyranosyl-N-acetylglucosaminyl-diphospho-decaprenol beta-1,3/1,4-galactofuranosyltransferase: JWS14_22450.
Step 4: Glycolipid 3 <=> Glycolipid 4. UDP-alpha-D-galactofuranose + Glycolipid 3 <=> UDP + Glycolipid 4 (R12079, EC 2.4.1.287). Catalysed by rhamnopyranosyl-N-acetylglucosaminyl-diphospho-decaprenol beta-1,3/1,4-galactofuranosyltransferase: JWS14_22450.
Step 5: Glycolipid 4 <=> Glycolipid 5. UDP-alpha-D-galactofuranose + Glycolipid 4 <=> UDP + Glycolipid 5 (R12080, EC 2.4.1.288). Catalysed by galactofuranosylgalactofuranosylrhamnosyl-N-acetylglucosaminyl-diphospho-decaprenol beta-1,5/1,6-galactofuranosyltransferase: JWS14_22175, JWS14_22430.

GABA (gamma-Aminobutyrate) shunt (module M00027, complete in this genome)
Step 1: L-Glutamate <=> 4-Aminobutanoate. L-Glutamate <=> 4-Aminobutanoate + CO2 (R00261, EC 4.1.1.15). Catalysed by glutamate decarboxylase: JWS14_32835.
Step 2: 4-Aminobutanoate <=> Succinate semialdehyde. 4-Aminobutanoate + 2-Oxoglutarate <=> Succinate semialdehyde + L-Glutamate (R01648, EC 2.6.1.19). Catalysed by 4-aminobutyrate aminotransferase: JWS14_24510; 4-aminobutyrate aminotransferase / (S)-3-amino-2-methylpropionate transaminase / 5-aminovalerate transaminase: gabT (JWS14_30670).
Step 3: Succinate semialdehyde <=> Succinate. Succinate semialdehyde + NAD+ + H2O <=> Succinate + NADH + H+ (R00713, EC 1.2.1.16). Catalysed by succinate-semialdehyde dehydrogenase / glutarate-semialdehyde dehydrogenase: JWS14_04320, JWS14_10195, JWS14_20960, JWS14_21595, JWS14_24505, JWS14_26600, JWS14_29350, JWS14_30535, JWS14_30660, JWS14_36230, JWS14_41515, JWS14_42480, JWS14_44835, JWS14_46245, JWS14_48120. Alternatively: Succinate semialdehyde + NADP+ + H2O <=> Succinate + NADPH + H+ (R00714, EC 1.2.1.16, 1.2.1.79). Catalysed by succinate-semialdehyde dehydrogenase / glutarate-semialdehyde dehydrogenase: JWS14_04320, JWS14_10195, JWS14_20960, JWS14_21595, JWS14_24505, JWS14_26600, JWS14_29350, JWS14_30535, JWS14_30660, JWS14_36230, JWS14_41515, JWS14_42480, JWS14_44835, JWS14_46245, JWS14_48120.

Methionine degradation (module M00035, complete in this genome)
Step 1: L-Methionine <=> S-Adenosyl-L-methionine. Orthophosphate + Diphosphate + S-Adenosyl-L-methionine <=> ATP + L-Methionine + H2O (R00177, EC 2.5.1.6). Catalysed by S-adenosylmethionine synthetase: JWS14_37470.
Step 2: S-Adenosyl-L-methionine <=> S-Adenosyl-L-homocysteine. S-Adenosyl-L-methionine + DNA cytosine <=> S-Adenosyl-L-homocysteine + 5-Methylcytosine in DNA (R04858, EC 2.1.1.37). Catalysed by DNA (cytosine-5)-methyltransferase 1: dcm (JWS14_22645).
Step 3: S-Adenosyl-L-homocysteine <=> L-Homocysteine. S-Adenosyl-L-homocysteine + H2O <=> Adenosine + L-Homocysteine (R00192, EC 3.13.2.1). Catalysed by adenosylhomocysteinase: JWS14_34375.
Step 4: L-Serine + L-Homocysteine <=> L-Cystathionine. L-Serine + L-Homocysteine <=> L-Cystathionine + H2O (R01290, EC 4.2.1.22). Catalysed by cystathionine beta-synthase: JWS14_03585, JWS14_31945.

Adenine ribonucleotide biosynthesis, IMP => ADP,ATP (module M00049, complete in this genome)
Step 1: IMP <=> N6-(1,2-Dicarboxyethyl)-AMP. GTP + IMP + L-Aspartate <=> GDP + Orthophosphate + N6-(1,2-Dicarboxyethyl)-AMP (R01135, EC 6.3.4.4). Catalysed by adenylosuccinate synthase: JWS14_30400, JWS14_44950.
Step 2: N6-(1,2-Dicarboxyethyl)-AMP <=> AMP. N6-(1,2-Dicarboxyethyl)-AMP <=> Fumarate + AMP (R01083, EC 4.3.2.2). Catalysed by adenylosuccinate lyase: JWS14_26450.
Step 3: AMP <=> ADP. ATP + AMP <=> 2 ADP (R00127, EC 2.7.4.3). Catalysed by adenylate kinase: JWS14_25030, JWS14_33495, JWS14_44855.
Step 4: ADP <=> ATP. ATP + NDP <=> ADP + Nucleoside triphosphate (R00331, EC 2.7.4.6). Catalysed by nucleoside-diphosphate kinase: ndk.

Formaldehyde assimilation, ribulose monophosphate pathway (module M00345, complete in this genome)
Step 1: D-Ribulose 5-phosphate + Formaldehyde <=> D-arabino-Hex-3-ulose 6-phosphate (R05338, EC 4.1.2.43). Catalysed by 3-hexulose-6-phosphate synthase: JWS14_16845, JWS14_41255.
Step 2: D-arabino-Hex-3-ulose 6-phosphate <=> D-Fructose 6-phosphate (R05339, EC 5.3.1.27). Catalysed by 6-phospho-3-hexuloisomerase: JWS14_16850, JWS14_41250.
Step 3: D-Fructose 6-phosphate <=> D-Fructose 1,6-bisphosphate. Reaction R00756 (JWS14_01050, JWS14_35140), as in step 3 of module M00001.
Step 4: D-Fructose 1,6-bisphosphate <=> D-Glyceraldehyde 3-phosphate. Reaction R01068 (fbaA, JWS14_15760, JWS14_20865), as in step 4 of module M00001.

Histidine degradation, histidine => N-formiminoglutamate => glutamate (module M00045, complete in this genome)
Step 1: L-Histidine <=> Urocanate. L-Histidine <=> Urocanate + Ammonia (R01168, EC 4.3.1.3). Catalysed by histidine ammonia-lyase: hutH (JWS14_11265), JWS14_13570.
Step 2: Urocanate <=> 4-Imidazolone-5-propanoate. 4-Imidazolone-5-propanoate <=> Urocanate + H2O (R02914, EC 4.2.1.49). Catalysed by urocanate hydratase: JWS14_25605.
Step 3: 4-Imidazolone-5-propanoate <=> N-Formimino-L-glutamate. 4-Imidazolone-5-propanoate + H2O <=> N-Formimino-L-glutamate (R02288, EC 3.5.2.7). Catalysed by imidazolonepropionase: JWS14_25600, JWS14_48300, JWS14_49215.
Step 4: N-Formimino-L-glutamate <=> N-Formyl-L-glutamate. Reaction R02286. No gene is listed for this step.
Step 5: N-Formyl-L-glutamate <=> L-Glutamate. Reaction R00525. No gene is listed for this step.
- Alternative to steps 4-5: N-Formimino-L-glutamate <=> L-Glutamate. N-Formimino-L-glutamate + H2O <=> L-Glutamate + Formamide (R02285, EC 3.5.3.8). Catalysed by formiminoglutamase: hutG (JWS14_25595).

Entner-Doudoroff pathway, glucose-6P => glyceraldehyde-3P + pyruvate (module M00008, complete in this genome)
Step 1: beta-D-Glucose 6-phosphate <=> D-Glucono-1,5-lactone 6-phosphate. Reaction R02736 (zwf, JWS14_16840, JWS14_30885, JWS14_37600, JWS14_41260), as in step 1 of module M00004.
Step 2: D-Glucono-1,5-lactone 6-phosphate <=> 6-Phospho-D-gluconate. Reaction R02035 (pgl), as in step 2 of module M00004.
Step 3: 6-Phospho-D-gluconate <=> 2-Dehydro-3-deoxy-6-phospho-D-gluconate. 6-Phospho-D-gluconate <=> 2-Dehydro-3-deoxy-6-phospho-D-gluconate + H2O (R02036, EC 4.2.1.12). Catalysed by phosphogluconate dehydratase: JWS14_12325.
Step 4: 2-Dehydro-3-deoxy-6-phospho-D-gluconate <=> D-Glyceraldehyde 3-phosphate + Pyruvate (R05605, EC 4.1.2.14). Catalysed by 2-dehydro-3-deoxyphosphogluconate aldolase / (4S)-4-hydroxy-2-oxoglutarate aldolase: eda (JWS14_12320), JWS14_12920, JWS14_13980.

UDP-Glc biosynthesis, Glc => UDP-Glc (module M00549, complete in this genome)
Step 1: alpha-D-Glucose <=> alpha-D-Glucose 6-phosphate. Reaction R01786 (JWS14_05795, JWS14_06990, JWS14_23200, JWS14_28420), as in step 1 of module M00001. Alternatively: Reaction R02189 (JWS14_36790), as in step 1 of module M00001.
Step 2: alpha-D-Glucose 6-phosphate <=> D-Glucose 1-phosphate. D-Glucose 1-phosphate <=> alpha-D-Glucose 6-phosphate (R00959, EC 5.4.2.2). Catalysed by phosphoglucomutase: JWS14_34815.
Step 3: D-Glucose 1-phosphate <=> UDP-glucose. UTP + D-Glucose 1-phosphate <=> Diphosphate + UDP-glucose (R00289, EC 2.7.7.9). Catalysed by UTP--glucose-1-phosphate uridylyltransferase: JWS14_30845.

Betaine biosynthesis, choline => betaine (module M00555, complete in this genome)
Step 1: Choline <=> Betaine aldehyde. Choline + Oxygen <=> Betaine aldehyde + Hydrogen peroxide (R01022, EC 1.1.3.17). Catalysed by choline oxidase: JWS14_09255, JWS14_09600.
Step 2: Betaine aldehyde <=> Betaine. Betaine aldehyde + NAD+ + H2O <=> Betaine + NADH + 2 H+ (R02565, EC 1.2.1.8). Catalysed by betaine-aldehyde dehydrogenase: JWS14_09265, JWS14_09610, JWS14_10765, JWS14_14905, JWS14_24170, JWS14_24810, JWS14_38360, JWS14_42715, JWS14_45165. Alternatively: Betaine aldehyde + NADP+ + H2O <=> Betaine + NADPH + 2 H+ (R02566, EC 1.2.1.8). Catalysed by betaine-aldehyde dehydrogenase: JWS14_09265, JWS14_09610, JWS14_10765, JWS14_14905, JWS14_24170, JWS14_24810, JWS14_38360, JWS14_42715, JWS14_45165. Alternatively: Betaine aldehyde + Oxygen + H2O <=> Betaine + Hydrogen peroxide (R08211, EC 1.1.3.17). Catalysed by choline oxidase: JWS14_09255, JWS14_09600.

Glycine cleavage system (module M00621, complete in this genome)
Step 1: Glycine + Lipoylprotein <=> [Protein]-S8-aminomethyldihydrolipoyllysine + CO2 (R03425, EC 1.4.4.2). Catalysed by glycine cleavage system P protein (glycine dehydrogenase): gcvP (JWS14_04715), gcvP (JWS14_15240).
Step 2: [Protein]-S8-aminomethyldihydrolipoyllysine + Tetrahydrofolate <=> Dihydrolipoylprotein + 5,10-Methylenetetrahydrofolate + Ammonia (R04125, EC 2.1.2.10). Catalysed by glycine cleavage system T protein (aminomethyltransferase): gcvT (JWS14_05960), gcvT (JWS14_15245).
Step 3: Dihydrolipoylprotein <=> Lipoylprotein. Dihydrolipoylprotein + NAD+ <=> Lipoylprotein + NADH + H+ (R03815, EC 1.8.1.4). Catalysed by dihydrolipoyl dehydrogenase: lpdA.
Step 4: From the substrate of step 2: Glycine + Tetrahydrofolate <=> Ammonia + 5,10-Methylenetetrahydrofolate. Glycine + Tetrahydrofolate + NAD+ <=> 5,10-Methylenetetrahydrofolate + Ammonia + CO2 + NADH + H+ (R01221, EC 1.4.1.27). Catalysed by glycine cleavage system P protein (glycine dehydrogenase): gcvP; dihydrolipoyl dehydrogenase: lpdA; glycine cleavage system T protein (aminomethyltransferase): gcvT; glycine cleavage system H protein: gcvH (JWS14_04740), JWS14_09350, gcvH (JWS14_15250).

Galactose degradation, Leloir pathway, galactose => alpha-D-glucose-1P (module M00632, complete in this genome)
Step 1: D-Galactose <=> alpha-D-Galactose (R10619, EC 5.1.3.3). Catalysed by aldose 1-epimerase: JWS14_27550.
Step 2: alpha-D-Galactose <=> alpha-D-Galactose 1-phosphate. ATP + alpha-D-Galactose <=> ADP + alpha-D-Galactose 1-phosphate (R01092, EC 2.7.1.6). Catalysed by galactokinase: galK (JWS14_30075).
Step 3: alpha-D-Galactose 1-phosphate + UDP-glucose <=> UDP-alpha-D-galactose + D-Glucose 1-phosphate. UDP-glucose + alpha-D-Galactose 1-phosphate <=> D-Glucose 1-phosphate + UDP-alpha-D-galactose (R00955, EC 2.7.7.12). Catalysed by UDPglucose--hexose-1-phosphate uridylyltransferase: galT (JWS14_30080).
Step 4: UDP-alpha-D-galactose <=> UDP-glucose. UDP-glucose <=> UDP-alpha-D-galactose (R00291, EC 5.1.3.2). Catalysed by UDP-glucose 4-epimerase: JWS14_10510, galE (JWS14_30065), galE (JWS14_36715).

Catechol ortho-cleavage, catechol => 3-oxoadipate (module M00568, complete in this genome)
Step 1: Catechol <=> cis,cis-Muconate. Catechol + Oxygen <=> cis,cis-Muconate (R00817, EC 1.13.11.1). Catalysed by catechol 1,2-dioxygenase: catA (JWS14_12350), catA (JWS14_13200).
Step 2: cis,cis-Muconate <=> (S)-5-Oxo-2,5-dihydrofuran-2-acetate (R06989, EC 5.5.1.1). Catalysed by muconate cycloisomerase: JWS14_12345.
Step 3: (S)-5-Oxo-2,5-dihydrofuran-2-acetate <=> 2-Oxo-2,3-dihydrofuran-5-acetate (R06990, EC 5.3.3.4). Catalysed by muconolactone D-isomerase: catC (JWS14_12340).
Step 4: 2-Oxo-2,3-dihydrofuran-5-acetate <=> 3-Oxoadipate. 2-Oxo-2,3-dihydrofuran-5-acetate + H2O <=> 3-Oxoadipate (R02991, EC 3.1.1.24). Catalysed by 3-oxoadipate enol-lactonase: JWS14_13895; 3-oxoadipate enol-lactonase / 4-carboxymuconolactone decarboxylase: pcaD (JWS14_06885).

Leucine biosynthesis, 2-oxoisovalerate => 2-oxoisocaproate (module M00432, complete in this genome)
Step 1: 3-Methyl-2-oxobutanoic acid + Acetyl-CoA <=> alpha-Isopropylmalate. alpha-Isopropylmalate + CoA <=> Acetyl-CoA + 3-Methyl-2-oxobutanoic acid + H2O (R01213, EC 2.3.3.13). Catalysed by 2-isopropylmalate synthase: leuA (JWS14_23005), JWS14_30455.
Step 2: alpha-Isopropylmalate => (2R,3S)-3-Isopropylmalate. alpha-Isopropylmalate <=> 2-Isopropylmaleate + H2O (R03968, EC 4.2.1.33). Catalysed by 3-isopropylmalate/(R)-2-methylmalate dehydratase large subunit: leuC (JWS14_35240); 3-isopropylmalate/(R)-2-methylmalate dehydratase small subunit: leuD (JWS14_35245), leuD (JWS14_45960). Then: (2R,3S)-3-Isopropylmalate <=> 2-Isopropylmaleate + H2O (R04001, EC 4.2.1.33). Catalysed by 3-isopropylmalate/(R)-2-methylmalate dehydratase large subunit: leuC; 3-isopropylmalate/(R)-2-methylmalate dehydratase small subunit: leuD.
Step 3: (2R,3S)-3-Isopropylmalate <=> 4-Methyl-2-oxopentanoate. (2R,3S)-3-Isopropylmalate + NAD+ <=> (2S)-2-Isopropyl-3-oxosuccinate + NADH + H+ (R04426, EC 1.1.1.85). Catalysed by 3-isopropylmalate dehydrogenase: JWS14_05130, JWS14_24630, JWS14_35195, JWS14_40850. Then: 4-Methyl-2-oxopentanoate + CO2 <=> (2S)-2-Isopropyl-3-oxosuccinate (R01652). Non-enzymatic.

dTDP-L-Rha biosynthesis, Glc-1P => dTDP-L-Rha (module M00793, complete in this genome)
Step 1: D-Glucose 1-phosphate <=> dTDP-glucose. dTTP + D-Glucose 1-phosphate <=> Diphosphate + dTDP-glucose (R02328, EC 2.7.7.24). Catalysed by glucose-1-phosphate thymidylyltransferase: rfbA (JWS14_22370).
Step 2: dTDP-glucose <=> dTDP-4-oxo-6-deoxy-D-glucose. dTDP-glucose <=> dTDP-4-oxo-6-deoxy-D-glucose + H2O (R06513, EC 4.2.1.46). Catalysed by dTDP-glucose 4,6-dehydratase: rfbB (JWS14_22375).
Step 3: dTDP-4-oxo-6-deoxy-D-glucose <=> dTDP-4-dehydro-beta-L-rhamnose (R06514, EC 5.1.3.13). Catalysed by dTDP-4-dehydrorhamnose 3,5-epimerase: JWS14_22365, JWS14_31430.
Step 4: dTDP-4-dehydro-beta-L-rhamnose <=> dTDP-L-rhamnose. dTDP-L-rhamnose + NADP+ <=> dTDP-4-dehydro-beta-L-rhamnose + NADPH + H+ (R02777, EC 1.1.1.133). Catalysed by dTDP-4-dehydrorhamnose reductase: rfbD (JWS14_34300).

Glycogen biosynthesis, glucose-1P => glycogen/starch (module M00854, complete in this genome)
Step 1: D-Glucose 1-phosphate <=> UDP-glucose. Reaction R00289 (JWS14_30845), as in step 3 of module M00549.
Step 2: UDP-glucose <=> Amylose. UDP-glucose + Amylose <=> UDP + Amylose (R00292, EC 2.4.1.11). Catalysed by glycogen synthase: JWS14_35040.
Step 3: From the substrate of step 1: D-Glucose 1-phosphate <=> ADP-glucose. ATP + D-Glucose 1-phosphate <=> Diphosphate + ADP-glucose (R00948, EC 2.7.7.27). Catalysed by glucose-1-phosphate adenylyltransferase: glgC (JWS14_32625).
Step 4: ADP-glucose <=> Amylose. Reaction R02421. No gene is listed for this step.
Step 5: Amylose <=> Starch (R02110, EC 2.4.1.18). Catalysed by 1,4-alpha-glucan branching enzyme: glgB (JWS14_07455); 1,4-alpha-glucan branching enzyme: JWS14_35045.

Lipoic acid biosynthesis, plants and bacteria, octanoyl-ACP => dihydrolipoyl-E2/H (module M00881, complete in this genome)
Step 1: Octanoyl-[acp] <=> [Lipoyl-carrier protein E2]-N6-octanoyl-L-lysine. Octanoyl-[acp] + Lipoyl-carrier protein E2 <=> [Lipoyl-carrier protein E2]-N6-octanoyl-L-lysine + Acyl-carrier protein (R12427, EC 2.3.1.181). Catalysed by lipoyl(octanoyl) transferase: lipB (JWS14_05985).
Step 2: [Lipoyl-carrier protein E2]-N6-octanoyl-L-lysine <=> Enzyme N6-(dihydrolipoyl)lysine. [Lipoyl-carrier protein E2]-N6-octanoyl-L-lysine + [Fe-S] cluster scaffold protein carrying a [4Fe-4S]2+ cluster + 2 S-Adenosyl-L-methionine + 2 Reduced [2Fe-2S] ferredoxin + 8 H+ <=> Enzyme N6-(dihydrolipoyl)lysine + [Fe-S] cluster scaffold protein + 2 Hydrogen sulfide + 4 Fe2+ + 2 L-Methionine + 2 5'-Deoxyadenosine + 2 Oxidized [2Fe-2S] ferredoxin (R12423, EC 2.8.1.8). Catalysed by lipoyl synthase: lipA (JWS14_05990), lipA (JWS14_15235), lipA (JWS14_28910).
Step 3: From the substrate of step 1: Octanoyl-[acp] <=> [Glycine cleavage system H]-N6-octanoyl-L-lysine. Octanoyl-[acp] + Glycine cleavage system H <=> [Glycine cleavage system H]-N6-octanoyl-L-lysine + Acyl-carrier protein (R12428, EC 2.3.1.181). Catalysed by lipoyl(octanoyl) transferase: lipB.
Step 4: [Glycine cleavage system H]-N6-octanoyl-L-lysine <=> Dihydrolipoylprotein. [Glycine cleavage system H]-N6-octanoyl-L-lysine + [Fe-S] cluster scaffold protein carrying a [4Fe-4S]2+ cluster + 2 S-Adenosyl-L-methionine + 2 Reduced [2Fe-2S] ferredoxin + 8 H+ <=> Dihydrolipoylprotein + [Fe-S] cluster scaffold protein + 2 Hydrogen sulfide + 4 Fe2+ + 2 L-Methionine + 2 5'-Deoxyadenosine + 2 Oxidized [2Fe-2S] ferredoxin (R12424, EC 2.8.1.8). Catalysed by lipoyl synthase: lipA.

Proline metabolism (module M00972, complete in this genome)
Step 1: L-Ornithine <=> L-Glutamate 5-semialdehyde. L-Ornithine + 2-Oxoglutarate <=> L-Glutamate 5-semialdehyde + L-Glutamate (R00667, EC 2.6.1.13). Catalysed by ornithine--oxo-acid transaminase: rocD (JWS14_33605).
Step 2: L-Glutamate 5-semialdehyde <=> (S)-1-Pyrroline-5-carboxylate. L-Glutamate 5-semialdehyde <=> (S)-1-Pyrroline-5-carboxylate + H2O (R03314). Non-enzymatic.
Step 3: (S)-1-Pyrroline-5-carboxylate <=> L-Proline. L-Proline + NAD+ <=> (S)-1-Pyrroline-5-carboxylate + NADH + H+ (R01248, EC 1.5.1.2). Catalysed by pyrroline-5-carboxylate reductase: JWS14_10525, proC (JWS14_24595). Alternatively: L-Proline + NADP+ <=> (S)-1-Pyrroline-5-carboxylate + NADPH + H+ (R01251, EC 1.5.1.2). Catalysed by pyrroline-5-carboxylate reductase: JWS14_10525, proC.
Step 4: L-Proline <=> (S)-1-Pyrroline-5-carboxylate. L-Proline + Quinone <=> (S)-1-Pyrroline-5-carboxylate + Hydroquinone (R01253, EC 1.5.5.2). Catalysed by proline dehydrogenase: JWS14_25190, JWS14_32510.

Guanine ribonucleotide degradation, GMP => Urate (module M00959, complete in this genome)
Step 1: GMP <=> Guanosine. GMP + H2O <=> Guanosine + Orthophosphate (R01227, EC 3.1.3.5). Catalysed by 5'-nucleotidase: JWS14_22520; 5'-nucleotidase: JWS14_11650; 5'/3'-nucleotidase: JWS14_14590, JWS14_20760.
Step 2: Guanosine <=> Guanine. Guanosine + Orthophosphate <=> Guanine + alpha-D-Ribose 1-phosphate (R02147, EC 2.4.2.1). Catalysed by purine-nucleoside phosphorylase: JWS14_34050; purine-nucleoside/S-methyl-5'-thioadenosine phosphorylase / adenosine deaminase: pgeF.
Step 3: Guanine <=> Xanthine. Guanine + H2O <=> Xanthine + Ammonia (R01676, EC 3.5.4.3). Catalysed by guanine deaminase: JWS14_20840.
Step 4: Xanthine <=> Urate. Reaction R02103 (JWS14_01320, JWS14_01315, JWS14_01310), as in step 1 of module M00546.

Serine biosynthesis, glycerate-3P => serine (module M00020, complete in this genome)
Step 1: 3-Phospho-D-glycerate <=> 3-Phosphonooxypyruvate. 3-Phospho-D-glycerate + NAD+ <=> 3-Phosphonooxypyruvate + NADH + H+ (R01513, EC 1.1.1.95). Catalysed by D-3-phosphoglycerate dehydrogenase / 2-oxoglutarate reductase: JWS14_03260, JWS14_29345, JWS14_35190.
Step 2: 3-Phosphonooxypyruvate <=> O-Phospho-L-serine. O-Phospho-L-serine + 2-Oxoglutarate <=> 3-Phosphonooxypyruvate + L-Glutamate (R04173, EC 2.6.1.52). Catalysed by phosphoserine aminotransferase: JWS14_27530.
Step 3: O-Phospho-L-serine <=> L-Serine. O-Phospho-L-serine + H2O <=> L-Serine + Orthophosphate (R00582, EC 3.1.3.3). Catalysed by phosphoserine phosphatase: serB (JWS14_34980).

Proline biosynthesis, glutamate => proline (module M00015, complete in this genome)
Step 1: L-Glutamate <=> L-Glutamyl 5-phosphate. ATP + L-Glutamate <=> ADP + L-Glutamyl 5-phosphate (R00239, EC 2.7.2.11). Catalysed by glutamate 5-kinase: JWS14_06775.
Step 2: L-Glutamyl 5-phosphate <=> L-Glutamate 5-semialdehyde. L-Glutamate 5-semialdehyde + Orthophosphate + NADP+ <=> L-Glutamyl 5-phosphate + NADPH + H+ (R03313, EC 1.2.1.41). Catalysed by glutamate-5-semialdehyde dehydrogenase: JWS14_06725.
Step 3: L-Glutamate 5-semialdehyde <=> (S)-1-Pyrroline-5-carboxylate. L-Glutamate 5-semialdehyde <=> (S)-1-Pyrroline-5-carboxylate + H2O (R03314). Non-enzymatic.
Step 4: (S)-1-Pyrroline-5-carboxylate <=> L-Proline. Reaction R01251 (JWS14_10525, proC), as in step 3 of module M00972.

Acylglycerol degradation (module M00098, complete in this genome)
Step 1: Triacylglycerol <=> 1,2-Diacyl-sn-glycerol. Triacylglycerol + H2O <=> 1,2-Diacyl-sn-glycerol + Fatty acid (R02250, EC 3.1.1.3). Catalysed by triacylglycerol lipase: JWS14_12290.
Step 2: 1,2-Diacyl-sn-glycerol <=> 1-Acylglycerol. 1,2-Diacyl-sn-glycerol + H2O <=> 1-Acylglycerol + Fatty acid (R02687, EC 3.1.1.3). Catalysed by triacylglycerol lipase: JWS14_12290.
Step 3: 1-Acylglycerol <=> Glycerol. 1-Acylglycerol + H2O <=> Glycerol + Fatty acid (R01351, EC 3.1.1.23). Catalysed by acylglycerol lipase: JWS14_12270.

Propanoyl-CoA metabolism, propanoyl-CoA => succinyl-CoA (module M00741, complete in this genome)
Step 1: Propanoyl-CoA <=> (S)-Methylmalonyl-CoA. ATP + Propanoyl-CoA + HCO3- <=> ADP + Orthophosphate + (S)-Methylmalonyl-CoA (R01859, EC 6.4.1.3). Catalysed by acetyl-CoA/propionyl-CoA/long-chain acyl-CoA carboxylase, biotin carboxylase, biotin carboxyl carrier protein: JWS14_00340, JWS14_20155, JWS14_34185; acetyl-CoA/propionyl-CoA carboxylase carboxyl transferase subunit: JWS14_06235; propionyl-CoA/long-chain acyl-CoA carboxylase carboxyl transferase subunit: JWS14_20165, JWS14_34235; acyl-CoA carboxylase epsilon subunit: JWS14_34230.
Step 2: (S)-Methylmalonyl-CoA <=> (R)-Methylmalonyl-CoA. (R)-Methylmalonyl-CoA <=> (S)-Methylmalonyl-CoA (R02765, EC 5.1.99.1). Catalysed by methylmalonyl-CoA/ethylmalonyl-CoA epimerase: mce (JWS14_07500).
Step 3: (R)-Methylmalonyl-CoA <=> Succinyl-CoA (R00833, EC 5.4.99.2). Catalysed by methylmalonyl-CoA mutase: JWS14_37855, scpA (JWS14_37860).

Dissimilatory nitrate reduction, nitrate => ammonia (module M00530, complete in this genome)
Step 1: Nitrate <=> Nitrite. Nitrite + Acceptor + H2O <=> Nitrate + Reduced acceptor (R00798, EC 1.7.99.-). Catalysed by nitrate reductase / nitrite oxidoreductase, alpha subunit: JWS14_36325; nitrate reductase / nitrite oxidoreductase, beta subunit: narH (JWS14_36330); nitrate reductase gamma subunit: narI (JWS14_36340). Alternatively: Nitrate + Hydroquinone <=> Nitrite + Quinone + H2O (R09497, EC 1.7.5.1). Catalysed by nitrate reductase / nitrite oxidoreductase, alpha subunit: JWS14_36325; nitrate reductase / nitrite oxidoreductase, beta subunit: narH; nitrate reductase gamma subunit: narI.
Step 2: Nitrite <=> Ammonia. Ammonia + 3 NAD+ + 2 H2O <=> Nitrite + 3 NADH + 3 H+ (R00787, EC 1.7.1.15, 1.7.1.4). Catalysed by nitrite reductase (NADH) large subunit: nirB (JWS14_34595); nitrite reductase (NADH) small subunit: nirD (JWS14_34600); nitrite reductase [NAD(P)H] small subunit: JWS14_04525; nitrite reductase [NAD(P)H] large subunit: JWS14_04520.

Pyruvate oxidation, pyruvate => acetyl-CoA (module M00307, complete in this genome)
Step 1: Pyruvate + Thiamin diphosphate => 2-(alpha-Hydroxyethyl)thiamine diphosphate. Pyruvate + Thiamin diphosphate <=> 2-(alpha-Hydroxyethyl)thiamine diphosphate + CO2 (R00014, EC 1.2.4.1, 2.2.1.6). Catalysed by pyruvate dehydrogenase E1 component subunit alpha: JWS14_03760; pyruvate dehydrogenase E1 component subunit beta: JWS14_03755; pyruvate dehydrogenase E1 component: aceE (JWS14_06210), aceE (JWS14_13465), JWS14_16870, JWS14_38600, JWS14_45285, JWS14_47825; acetolactate synthase I/II/III large subunit: JWS14_06520, JWS14_19530, JWS14_21125, JWS14_21810, JWS14_24740, JWS14_24890, JWS14_31265, JWS14_35175, JWS14_38590, JWS14_47815; acetolactate synthase I/III small subunit: ilvN.
Step 2: 2-(alpha-Hydroxyethyl)thiamine diphosphate + Enzyme N6-(lipoyl)lysine <=> [Dihydrolipoyllysine-residue acetyltransferase] S-acetyldihydrolipoyllysine + Thiamin diphosphate (R03270, EC 1.2.4.1). Catalysed by pyruvate dehydrogenase E1 component subunit alpha: JWS14_03760; pyruvate dehydrogenase E1 component subunit beta: JWS14_03755; pyruvate dehydrogenase E1 component: aceE, JWS14_16870, JWS14_38600, JWS14_45285, JWS14_47825.
Step 3: [Dihydrolipoyllysine-residue acetyltransferase] S-acetyldihydrolipoyllysine => Acetyl-CoA + Enzyme N6-(dihydrolipoyl)lysine. Acetyl-CoA + Enzyme N6-(dihydrolipoyl)lysine <=> CoA + [Dihydrolipoyllysine-residue acetyltransferase] S-acetyldihydrolipoyllysine (R02569, EC 2.3.1.12). Catalysed by pyruvate dehydrogenase E2 component (dihydrolipoyllysine-residue acetyltransferase): JWS14_03750, sucB (JWS14_05975), JWS14_28920.
- Alternative to steps 1-3: Pyruvate <=> Acetyl-CoA. Pyruvate + CoA + NAD+ <=> Acetyl-CoA + CO2 + NADH + H+ (R00209, EC 1.2.1.104). Catalysed by pyruvate dehydrogenase E1 component subunit alpha: JWS14_03760; pyruvate dehydrogenase E1 component subunit beta: JWS14_03755; pyruvate dehydrogenase E1 component: aceE, JWS14_16870, JWS14_38600, JWS14_45285, JWS14_47825; dihydrolipoyl dehydrogenase: lpdA; pyruvate dehydrogenase E2 component (dihydrolipoyllysine-residue acetyltransferase): JWS14_03750, sucB, JWS14_28920. Alternatively: 2 Reduced ferredoxin + Acetyl-CoA + CO2 + 2 H+ <=> 2 Oxidized ferredoxin + Pyruvate + CoA (R01196, EC 1.2.7.11). Catalysed by 2-oxoglutarate/2-oxoacid ferredoxin oxidoreductase subunit alpha: JWS14_12445, JWS14_40200; 2-oxoglutarate/2-oxoacid ferredoxin oxidoreductase subunit beta: JWS14_12430, JWS14_40205.
Step 4: Enzyme N6-(dihydrolipoyl)lysine <=> Enzyme N6-(lipoyl)lysine. Reaction R07618 (lpdA), as in step 6 of module M00009.

Phosphatidylethanolamine (PE) biosynthesis, PA => PS => PE (module M00093, complete in this genome)
Step 1: Phosphatidate <=> CDP-diacylglycerol. CTP + Phosphatidate <=> Diphosphate + CDP-diacylglycerol (R01799, EC 2.7.7.41). Catalysed by phosphatidate cytidylyltransferase: JWS14_35625.
Step 2: CDP-diacylglycerol <=> Phosphatidylserine. CDP-diacylglycerol + L-Serine <=> CMP + Phosphatidylserine (R01800, EC 2.7.8.8). Catalysed by CDP-diacylglycerol---serine O-phosphatidyltransferase: pssA (JWS14_11290).
Step 3: Phosphatidylserine <=> Phosphatidylethanolamine. Phosphatidylserine <=> Phosphatidylethanolamine + CO2 (R02055, EC 4.1.1.65). Catalysed by phosphatidylserine decarboxylase: JWS14_11285.

GDP-Man biosynthesis, Fru-6P => GDP-Man (module M01000, complete in this genome)
Step 1: D-Fructose 6-phosphate <=> D-Mannose 6-phosphate. D-Mannose 6-phosphate <=> D-Fructose 6-phosphate (R00772, EC 5.3.1.8). Catalysed by mannose-6-phosphate isomerase: manA (JWS14_34355).
Step 2: D-Mannose 6-phosphate <=> D-Mannose 1-phosphate (R01818, EC 5.4.2.8). Catalysed by phosphomannomutase: JWS14_34045, JWS14_34345.
Step 3: D-Mannose 1-phosphate <=> GDP-mannose. GTP + D-Mannose 1-phosphate <=> Diphosphate + GDP-mannose (R00885, EC 2.7.7.13). Catalysed by mannose-1-phosphate guanylyltransferase: JWS14_34310.
